GCF_000203855.3_ASM20385v3_genomic (zimmmermann-kogadeeva-group/GEMsembler): adenosine nucleotides degradation II
Organism: an organism or community that the file does not name
15 reactions and 1 gene.

1. Adenosine 5'-monophosphate phosphohydrolase, EC 3.1.3.5
   H2O + AMP -> Phosphate + Adenosine  (cytosol)
   Genes: NC_004567.2_2024977_2024222

2. Cytidine-5'-monophosphate phosphohydrolase, EC 3.1.3.5
   H2O + CMP -> Phosphate + Cytidine  (cytosol)
   Genes: NC_004567.2_2024977_2024222

3. Uridine 5'-monophosphate phosphohydrolase, EC 3.1.3.5
   H2O + UMP -> Phosphate + Uridine  (cytosol)
   Genes: NC_004567.2_2024977_2024222

4. Inosine 5'-monophosphate phosphohydrolase, EC 3.1.3.5
   H2O + IMP -> Phosphate + Inosine  (cytosol)
   Genes: NC_004567.2_2024977_2024222

5. Guanosine 5'-monophosphate phosphohydrolase, EC 3.1.3.5
   H2O + GMP -> Phosphate + Guanosine  (cytosol)
   Genes: NC_004567.2_2024977_2024222

6. Thymidylate 5'-phosphohydrolase, EC 3.1.3.5
   H2O + dTMP -> Phosphate + Thymidine  (cytosol)
   Genes: NC_004567.2_2024977_2024222

7. 2'-Deoxycytidine 5'-monophosphate phosphohydrolase, EC 3.1.3.5
   H2O + dCMP -> Phosphate + Deoxycytidine  (cytosol)
   Genes: NC_004567.2_2024977_2024222

8. 2'-Deoxyguanosine 5'-monophosphate phosphohydrolase, EC 3.1.3.5
   H2O + dGMP -> Phosphate + Deoxyguanosine  (cytosol)
   Genes: NC_004567.2_2024977_2024222

9. 2'-Deoxyadenosine 5'-monophosphate phosphohydrolase, EC 3.1.3.5
   H2O + dAMP -> Phosphate + Deoxyadenosine  (cytosol)
   Genes: NC_004567.2_2024977_2024222

10. 2'-Deoxyuridine 5'-monophosphate phosphohydrolase, EC 3.1.3.5
   H2O + dUMP -> Phosphate + Deoxyuridine  (cytosol)
   Genes: NC_004567.2_2024977_2024222

11. Nicotinamide ribonucleotide phosphohydrolase, EC 3.1.3.5
   H2O + Nicotinamide ribonucleotide -> Phosphate + N-Ribosylnicotinamide  (cytosol)
   Genes: NC_004567.2_2024977_2024222

12. Xanthosine 5'-phosphate phosphohydrolase, EC 3.1.3.5
   H2O + XMP -> Phosphate + Xanthosine  (cytosol)
   Genes: NC_004567.2_2024977_2024222

13. Nicotinate D-ribonucleotide phosphohydrolase, EC 3.1.3.5
   H2O + Nicotinate ribonucleotide -> Phosphate + Nicotinate D-ribonucleoside  (cytosol)
   Genes: NC_004567.2_2024977_2024222

14. 5'-ribonucleotide phosphohydrolase, EC 3.1.3.5
   H2O + 5'-Ribonucleotide -> Phosphate + H+ + Ribonucleoside  (cytosol)
   Genes: NC_004567.2_2024977_2024222

15. 5'-nucleotidase (dIMP), EC 3.1.3.5
   H2O + dIMP -> Phosphate + Deoxyinosine  (cytosol)
   Genes: NC_004567.2_2024977_2024222